One subsystem of output_orthofinder_from_CFT073 (PaulineGHG/aucomana), a genome-scale metabolic model of an organism or community that the file does not name: 3 reactions and 3 genes.

reaction | equation | compartment | EC | gene rule | PMID
1-acyl-sn-glycerol-3-phosphate acyltransferase | an acyl-[acyl-carrier protein] + a 1-acyl-sn-glycerol 3-phosphate => a 1,2-diacyl-sn-glycerol 3-phosphate + a soluble [acyl-carrier protein] | cytosol | - | SF3062 | -
Phosphatidate cytidylyltransferase | H+ + CTP + a 1,2-diacyl-sn-glycerol 3-phosphate => a CDP-diacylglycerol + diphosphate | cytosol | - | SF0165 | -
Glycerol-3-phosphate dehydrogenase (NAD(P)+) | glycerone phosphate + NAD(P)H + H+ => sn-glycerol 3-phosphate + NAD(P)+ | cytosol | - | SF3647 | -

Genes: SF3062, SF0165, SF3647

Subsystem: CDP-diacylglycerol biosynthesis III